One subsystem of Psychrobacter_sp_S7_bc06_testmultiplegenomes (TheMEMOLab/SalmonMicrobialGenomeAtlas_SMGA), a genome-scale metabolic model of an organism or community that the file does not name: 19 reactions and 6 genes.

1. Chorismate pyruvate lyase, EC 4.1.3.40
   chorismate -> 4-hydroxybenzoate + Pyruvate  (cytosol)
   Genes: Psychrobacter_sp._S7_bc06__testmultiplegenomes.RAST.CDS.343

2. Hydroxybenzoate octaprenyltransferase, EC 2.5.1.39
   4-hydroxybenzoate + all-trans-Octaprenyl diphosphate -> 3-Octaprenyl-4-hydroxybenzoate + Diphosphate  (cytosol)
   Genes: Psychrobacter_sp._S7_bc06__testmultiplegenomes.RAST.CDS.2111

3. Octaprenyl-hydroxybenzoate decarboxylase, EC 4.1.1.98
   3-Octaprenyl-4-hydroxybenzoate + H+ -> 2-Octaprenylphenol + CO2  (cytosol)

4. R04987
   2-Octaprenylphenol + H+ + NADPH + O2 -> 2-Octaprenyl-6-hydroxyphenol + H2O + NADP+  (cytosol)
   Genes: Psychrobacter_sp._S7_bc06__testmultiplegenomes.RAST.CDS.681

5. 2-octaprenyl-6-hydroxyphenol methylase, EC 2.1.1.222
   2-Octaprenyl-6-hydroxyphenol + S-Adenosyl-L-methionine -> 2-Octaprenyl-6-methoxyphenol + S-Adenosyl-L-homocysteine + H+  (cytosol)
   Genes: Psychrobacter_sp._S7_bc06__testmultiplegenomes.RAST.CDS.119 or Psychrobacter_sp._S7_bc06__testmultiplegenomes.RAST.CDS.119

6. 2-octaprenyl-6-methoxyphenol hydroxylase (anaerobic)
   2-Octaprenyl-6-methoxyphenol + 2 ATP + 3 H2O + NAD+ -> 2-Octaprenyl-6-methoxy-1,4-benzoquinol + 2 ADP + 3 H+ + NADH + 2 phosphate  (cytosol)

7. 2-Octaprenyl-6-methoxy-benzoquinol methylase, EC 2.1.1.201
   2-Octaprenyl-6-methoxy-1,4-benzoquinol + S-Adenosyl-L-methionine -> 2-Octaprenyl-3-methyl-6-methoxy- 1,4-benzoquinol + S-Adenosyl-L-homocysteine + H+  (cytosol)
   Genes: Psychrobacter_sp._S7_bc06__testmultiplegenomes.RAST.CDS.1796

8. 2-Octaprenyl-3-methyl-6-methoxy-1,4-benzoquinol hydroxylase (anaerobic)
   2-Octaprenyl-3-methyl-6-methoxy- 1,4-benzoquinol + 2 ATP + 3 H2O + NAD+ -> 2-Octaprenyl-3-methyl-5-hydroxy-6-methoxy-1,4-benzoquinol + 2 ADP + 3 H+ + NADH + 2 phosphate  (cytosol)

9. 3-Dimethylubiquinonol 3-methyltransferase, EC 2.1.1.64
   2-Octaprenyl-3-methyl-5-hydroxy-6-methoxy-1,4-benzoquinol + S-Adenosyl-L-methionine -> S-Adenosyl-L-homocysteine + H+ + Ubiquinol-8  (cytosol)
   Genes: Psychrobacter_sp._S7_bc06__testmultiplegenomes.RAST.CDS.119

10. 3-demethylubiquinone-9 3-o-methyltransferase
   S-Adenosyl-L-methionine + 2-Octaprenyl-3-methyl-5-hydroxy-6-methoxy-1,4-benzoquinone <-> S-Adenosyl-L-homocysteine + Ubiquinone-8  (cytosol)
   Genes: Psychrobacter_sp._S7_bc06__testmultiplegenomes.RAST.CDS.119 or Psychrobacter_sp._S7_bc06__testmultiplegenomes.RAST.CDS.119

11. rxn03396
   2-Octaprenyl-6-methoxyphenol + NADPH + O2 -> 2-Octaprenyl-6-methoxy-1,4-benzoquinone + H2O + H+ + NADP+  (cytosol)
   Genes: Psychrobacter_sp._S7_bc06__testmultiplegenomes.RAST.CDS.680

12. 2-Octaprenylphenol hydroxylase (anaerobic)
   2-Octaprenylphenol + 2 ATP + 3 H2O + NAD+ -> 2-Octaprenyl-6-hydroxyphenol + 2 ADP + 3 H+ + NADH + 2 phosphate  (cytosol)

13. 2 succinyl 6 hydroxy 2 4 cyclohexadiene 1 carboxylate synthase
   2-Oxoglutarate + H+ + Isochorismate <-> 2-Succinyl-6-hydroxy-2,4-cyclohexadiene-1-carboxylate + CO2 + Pyruvate  (cytosol)

14. O-succinylbenzoate-CoA synthase, EC 4.2.1.113
   2-Succinyl-6-hydroxy-2,4-cyclohexadiene-1-carboxylate -> H2O + o-Succinylbenzoate  (cytosol)

15. o-succinylbenzoate-CoA ligase, EC 6.2.1.26
   ATP + CoA + o-Succinylbenzoate -> AMP + Diphosphate + O-Succinylbenzoyl-CoA  (cytosol)

16. naphthoate synthase, EC 4.1.3.36
   O-Succinylbenzoyl-CoA -> CoA + 1,4-Dihydroxy-2-naphthoate  (cytosol)

17. 1,4-dihydroxy-2-naphthoate octaprenyltransferase, EC 2.5.1.74
   1,4-Dihydroxy-2-naphthoate + H+ + all-trans-Octaprenyl diphosphate -> 2-Demethylmenaquinol 8 + CO2 + Diphosphate  (cytosol)

18. S-adenosylmethione:2-demthylmenaquinole methyltransferase (menaquinone 8), EC 2.1.1.163
   2-Demethylmenaquinol 8 + S-Adenosyl-L-methionine -> S-Adenosyl-L-homocysteine + H+ + Menaquinol 8  (cytosol)

19. isochorismate synthase, EC 5.4.4.2
   chorismate <-> Isochorismate  (cytosol)

Subsystem: Ubiquinone and other terpenoid-quinone biosynthesis